Scybalousia_sp900543675_corn_gapFilled_adapted (ParkinsonLab/Chicken_microbiome): guanosine deoxyribonucleotides de novo biosynthesis II
Organism: an organism or community that the file does not name
4 reactions and 1 gene.
The model file names no subsystems; reactions are grouped by the subsystem or pathway that their identifiers have in BiGG, VMH, KEGG or MetaCyc, so a group may be only a fragment of its pathway.

reaction | equation | compartment | EC | gene rule | PMID
Anaerobic Adenosine desoxribonucleotide-triphosphate reductase | H+ + ATP + Formate -> H2O + CO2 + dATP | cytosol | 1.1.98.6 | k141_770_12397_14847 | -
Anaerobic Cytosine desoxribonucleotide-triphosphate reductase | H+ + CTP + Formate -> H2O + CO2 + dCTP | cytosol | 1.1.98.6 | k141_770_12397_14847 | -
Anaerobic Guanine desoxribonucleotide-triphosphate reductase | H+ + GTP + Formate -> H2O + CO2 + dGTP | cytosol | 1.1.98.6 | k141_770_12397_14847 | -
Anaerobic Uridine desoxribonucleotide-triphosphate reductase | H+ + UTP + Formate -> H2O + CO2 + dUTP | cytosol | 1.1.98.6 | k141_770_12397_14847 | -